One subsystem of EMBL GEMs Bacillus indicus DSM 16189, a genome-scale metabolic model of Bacillus indicus DSM 16189: 26 reactions and 23 genes.
The model file names no subsystems; reactions are grouped by the subsystem or pathway that their identifiers have in BiGG, VMH, KEGG or MetaCyc, so a group may be only a fragment of its pathway.

reaction | equation | compartment | EC | gene rule | PMID
Tetrahydrodipicolinate acetyltransferase | Acetyl-CoA + H2O + 2,3,4,5-Tetrahydrodipicolinate → CoA + N Acetyl L 2 amino 6 oxopimelate | cytosol | 2.3.1.-, 2.3.1.89 | WP_029281540.1 | -
Acetyl L L diaminopimelate aminotransferase | L-Glutamate + N Acetyl L 2 amino 6 oxopimelate → 2-Oxoglutarate + N6 Acetyl LL 2 6 diaminopimelate | cytosol | - | WP_029565481.1 | -
N6 acetyl LL 2 6 diaminoheptanedioate amidohydrolase | H2O + N6 Acetyl LL 2 6 diaminopimelate ⇌ LL-2,6-Diaminoheptanedioate + Acetate | cytosol | - | WP_029281539.1 | -
Ornithine transaminase | 2-Oxoglutarate + L Ornithine → L-Glutamate + L-Glutamate 5-semialdehyde | cytosol | 2.6.1.13 | WP_029567268.1 | -
Histidinol phosphate transaminase | L-Glutamate + 3-(Imidazol-4-yl)-2-oxopropyl phosphate → 2-Oxoglutarate + H+ + L-Histidinol phosphate | cytosol | 2.6.1.9 | WP_029566050.1 or WP_029566933.1 | -
Ornithine transacetylase | N2-Acetyl-L-ornithine + L-Glutamate ⇌ N-Acetyl-L-glutamate + L Ornithine | cytosol | 2.3.1.35 | WP_029282679.1 | -
Ornithine carbamoyltransferase | Carbamoyl phosphate + L Ornithine ⇌ L-Citrulline + H+ + Phosphate | cytosol | 2.1.3.3 | WP_029565131.1 | -
Arginase | L-Arginine + H2O → Urea + L Ornithine | cytosol | 3.5.3.1 | WP_029286226.1 | -
D alanyl aminopeptidase | D-Alanyl-D-alanine + H2O → 2 D-Alanine | extracellular space | 3.4.13.22 | WP_029565359.1 | -
Dihydroxy acid dehydratase  2 3 dihydroxy 3 methylpentanoate | (R)-2,3-Dihydroxy-3-methylpentanoate → H2O + R 2 Oxo 3 methylpentanoate | cytosol | - | - | -
Isoleucine dehydrogenase | H2O + L-Isoleucine + NAD+ ⇌ H+ + NADH + Ammonium + R 2 Oxo 3 methylpentanoate | cytosol | 1.4.1.20, 1.4.1.9 | WP_029279816.1 | -
2 3 diketo 5 methylthiopentyl 1 phosphate enolase | 2,3-diketo-5-methylthio-1-phosphopentane ⇌ H+ + 2 hydroxy 3 keto 5 methylthiopentenyl 1 phosphate | cytosol | 3.1.3.77, 5.3.2.5 | WP_029281771.1 | -
2 hydroxy 3 keto 5 methylthiopentenyl 1 phosphate phophatase | H2O + 2 hydroxy 3 keto 5 methylthiopentenyl 1 phosphate → H+ + Phosphate + 1 2 dihydroxy 3 keto 5 methylthiopentene | cytosol | - | WP_029565438.1 | -
3 hydroxyisobutyrate dehydrogenase | NAD+ + 3-Hydroxy-2-methylpropanoate → H+ + NADH + 2R 2 Methyl 3 oxopropanoate | cytosol | - | - | -
Imidazole glycerol 3 phosphate synthase | L-Glutamine + 5-[(5-phospho-1-deoxyribulos-1-ylamino)methylideneamino]-1-(5-phosphoribosyl)imidazole-4-carboxamide → 5-Amino-1-(5-Phospho-D-ribosyl)imidazole-4-carboxamide + D-erythro-1-(Imidazol-4-yl)glycerol 3-phosphate + L-Glutamate + 2 H+ | cytosol | 2.4.2.-, 4.1.3.-, 4.3.2. | WP_029566931.1 | -
Imidazoleglycerol phosphate dehydratase | D-erythro-1-(Imidazol-4-yl)glycerol 3-phosphate + H+ → H2O + 3-(Imidazol-4-yl)-2-oxopropyl phosphate | cytosol | 4.2.1.19 | WP_029284624.1 | -
Imidazolonepropionase | H2O + 4-Imidazolone-5-propanoate → N-Formimidoyl-L-glutamate | cytosol | 3.5.2, 3.5.2.7 | WP_029566724.1 | -
Formimidoylglutamase | H2O + N-Formimidoyl-L-glutamate → L-Glutamate + Formamide | cytosol | 3.5.3.8 | WP_029566723.1 | -
Methylmalonate semialdehyde dehydrogenase  acylating | CoA + NAD+ + S Methylmalonate semialdehyde → CO2 + NADH + Propanoyl-CoA | cytosol | - | WP_029285285.1 | -
Phosphoribosyl AMP cyclohydrolase | H+ + H2O + 1-(5-Phosphoribosyl)-AMP → 1-(5-Phosphoribosyl)-5-[(5-phosphoribosylamino)methylideneamino]imidazole-4-carboxamide | cytosol | 3.5.4.19 | WP_029566930.1 | -
Sulfinoalanine decarboxylase | L-Cysteate → CO2 + Taurine | cytosol | 4.1.1.15, 4.1.1.29 | - | -
O succinylhomoserine lyase  methanethiol | O-Succinyl-L-homoserine + Methanethiol → H+ + L-Methionine + Succinate | cytosol | 4.2.99.9 | WP_029565173.1 | -
L methionine S oxide reductase  H2O2 | Hydrogen peroxide + L-Methionine → H2O + L Methionine S oxide | cytosol | - | WP_029565973.1 | -
L methionine S oxide reductase  trdrd | Reduced thioredoxin + L Methionine S oxide → H2O + L-Methionine + Oxidized thioredoxin | cytosol | 1.8.4.13, 1.8.4.14 | WP_029565973.1 | -
Tryptophanase  L cysteine | L-Cysteine + H2O → H+ + Hydrogen sulfide + Ammonium + Pyruvate | cytosol | 4.4.1.1, 4.4.1.28, 4.4.1.8 | WP_029566743.1 | -
2 keto 4 methylthiobutyrate transamination | L-Aspartate + 2-keto-4-methylthiobutyrate → L-Methionine + Oxaloacetate | cytosol | - | WP_029281773.1 | -

Genes: WP_029281539.1, WP_029281540.1, WP_029565481.1, WP_029286226.1, WP_029565359.1, WP_029281771.1, WP_029566723.1, WP_029565438.1, WP_029566050.1, WP_029566933.1, WP_029566931.1, WP_029284624.1, WP_029279816.1, WP_029566724.1, WP_029565973.1, WP_029285285.1, WP_029565131.1, WP_029567268.1, WP_029282679.1, WP_029566930.1, WP_029565173.1, WP_029566743.1, WP_029281773.1

Subsystem: Amino acids and related molecules